One subsystem of Recon3D_copy (cdanielmachado/fluxbound), a genome-scale metabolic model of Homo sapiens: 9 reactions and 100 genes (part 35 of 92).
The model file names no subsystems; reactions are grouped by the subsystem or pathway that their identifiers have in BiGG, VMH, KEGG or MetaCyc, so a group may be only a fragment of its pathway.

(continued) ATP5F1D and ATP5F1E and ATP5PB and ATP5MC3 and ATP5ME and ATP5PF and ATP5PO and ATP5MF) or (ATP5PD and ATP5MG and ATP5MGL and DMAC2L and NSF and ATP5F1A and ATP5F1B and ATP5F1C and ATP5F1D and ATP5F1E and ATP5PB and ATP5MC3 and ATP5ME and ATP5PF and ATP5PO and ATP5MF) or (ATP5PD and ATP5MG and ATP5MGL and DMAC2L and NSF and ATP5F1A and ATP5F1B and ATP5F1C and ATP5F1D and ATP5F1E and ATP5PB and ATP5MC3 and ATP5ME and ATP5PF and ATP5PO and ATP5MF) or (ATP5PD and ATP5MG and ATP5MGL and DMAC2L and NSF and ATP5F1A and ATP5F1B and ATP5F1C and ATP5F1D and ATP5F1E and ATP5PB and ATP5MC3 and ATP5ME and ATP5PF and ATP5PO and ATP5MF) or (ATP5PD and ATP5MG and ATP5MGL and DMAC2L and NSF and ATP5F1A and ATP5F1B and ATP5F1C and ATP5F1D and ATP5F1E and ATP5PB and ATP5MC3 and ATP5ME and ATP5PF and ATP5PO and ATP5MF) or (ATP5PD and ATP5MG and ATP5MGL and DMAC2L and NSF and ATP5F1A and ATP5F1B and ATP5F1C and ATP5F1D and ATP5F1E and ATP5PB and ATP5MC3 and ATP5ME and ATP5PF and ATP5PO and ATP5MF) or (ATP5PD and ATP5MG and ATP5MGL and DMAC2L and NSF and ATP5F1A and ATP5F1B and ATP5F1C and ATP5F1D and ATP5F1E and ATP5PB and ATP5MC3 and ATP5ME and ATP5PF and ATP5PO and ATP5MF) or (ATP5PD and ATP5MG and ATP5MGL and DMAC2L and NSF and ATP5F1A and ATP5F1B and ATP5F1C and ATP5F1D and ATP5F1E and ATP5PB and ATP5MC3 and ATP5ME and ATP5PF and ATP5PO and ATP5MF) or (ATP5PD and ATP5MG and ATP5MGL and DMAC2L and NSF and ATP5F1A and ATP5F1B and ATP5F1C and ATP5F1D and ATP5F1E and ATP5PB and ATP5MC3 and ATP5ME and ATP5PF and ATP5PO and ATP5MF) or (ATP5PD and ATP5MG and ATP5MGL and DMAC2L and NSF and ATP5F1A and ATP5F1B and ATP5F1C and ATP5F1D and ATP5F1E and ATP5PB and ATP5MC3 and ATP5ME and ATP5PF and ATP5PO and ATP5MF) or (ATP5PD and ATP5MG and ATP5MGL and DMAC2L and NSF and ATP5F1A and ATP5F1B and ATP5F1C and ATP5F1D and ATP5F1E and ATP5PB and ATP5MC3 and ATP5ME and ATP5PF and ATP5PO and ATP5MF) or (ATP5PD and ATP5MG and ATP5MGL and DMAC2L and NSF and ATP5F1A and ATP5F1B and ATP5F1C and ATP5F1D and ATP5F1E and ATP5PB and ATP5MC3 and ATP5ME and ATP5PF and ATP5PO and ATP5MF) or (ATP5PD and ATP5MG and ATP5MGL and DMAC2L and NSF and ATP5F1A and ATP5F1B and ATP5F1C and ATP5F1D and ATP5F1E and ATP5PB and ATP5MC3 and ATP5ME and ATP5PF and ATP5PO and ATP5MF) or (ATP5PD and ATP5MG and ATP5MGL and DMAC2L and NSF and ATP5F1A and ATP5F1B and ATP5F1C and ATP5F1D and ATP5F1E and ATP5PB and ATP5MC3 and ATP5ME and ATP5PF and ATP5PO and ATP5MF) or (ATP5PD and ATP5MG and ATP5MGL and DMAC2L and NSF and ATP5F1A and ATP5F1B and ATP5F1C and ATP5F1D and ATP5F1E and ATP5PB and ATP5MC3 and ATP5ME and ATP5PF and ATP5PO and ATP5MF) or (ATP5PD and ATP5MG and ATP5MGL and DMAC2L and NSF and ATP5F1A and ATP5F1B and ATP5F1C and ATP5F1D and ATP5F1E and ATP5PB and ATP5MC3 and ATP5ME and ATP5PF and ATP5PO and ATP5MF) or (ATP5PD and ATP5MG and ATP5MGL and DMAC2L and NSF and ATP5F1A and ATP5F1B and ATP5F1C and ATP5F1D and ATP5F1E and ATP5PB and ATP5MC3 and ATP5ME and ATP5PF and ATP5PO and ATP5MF) or (ATP5PD and ATP5MG and ATP5MGL and DMAC2L and NSF and ATP5F1A and ATP5F1B and ATP5F1C and ATP5F1D and ATP5F1E and ATP5PB and ATP5MC3 and ATP5ME and ATP5PF and ATP5PO and ATP5MF) or (ATP5PD and ATP5MG and ATP5MGL and DMAC2L and NSF and ATP5F1A and ATP5F1B and ATP5F1C and ATP5F1D and ATP5F1E and ATP5PB and ATP5MC3 and ATP5ME and ATP5PF and ATP5PO and ATP5MF) or (ATP5PD and ATP5MG and ATP5MGL and DMAC2L and NSF and ATP5F1A and ATP5F1B and ATP5F1C and ATP5F1D and ATP5F1E and ATP5PB and ATP5MC3 and ATP5ME and ATP5PF and ATP5PO and ATP5MF) or (ATP5PD and ATP5MG and ATP5MGL and DMAC2L and NSF and ATP5F1A and ATP5F1B and ATP5F1C and ATP5F1D and ATP5F1E and ATP5PB and ATP5MC3 and ATP5ME and ATP5PF and ATP5PO and ATP5MF) or (ATP5PD and ATP5MG and ATP5MGL and DMAC2L and NSF and ATP5F1A and ATP5F1B and ATP5F1C and ATP5F1D and ATP5F1E and ATP5PB and ATP5MC3 and ATP5ME and ATP5PF and ATP5PO and ATP5MF) or (ATP5PD and ATP5MG and ATP5MGL and DMAC2L and NSF and ATP5F1A and ATP5F1B and ATP5F1C and ATP5F1D and ATP5F1E and ATP5PB and ATP5MC3 and ATP5ME and ATP5PF and ATP5PO and ATP5MF) or (ATP5PD and ATP5MG and ATP5MGL and DMAC2L and NSF and ATP5F1A and ATP5F1B and ATP5F1C and ATP5F1D and ATP5F1E and ATP5PB and ATP5MC3 and ATP5ME and ATP5PF and ATP5PO and ATP5MF) or (ATP5PD and ATP5MG and ATP5MGL and DMAC2L and NSF and ATP5F1A and ATP5F1B and ATP5F1C and ATP5F1D and ATP5F1E and ATP5PB and ATP5MC3 and ATP5ME and ATP5PF and ATP5PO and ATP5MF) or (ATP5PD and ATP5MG and ATP5MGL and DMAC2L and NSF and ATP5F1A and ATP5F1B and ATP5F1C and ATP5F1D and ATP5F1E and ATP5PB and ATP5MC3 and ATP5ME and ATP5PF and ATP5PO and ATP5MF) or (ATP5PD and ATP5MG and ATP5MGL and DMAC2L and NSF and ATP5F1A and ATP5F1B and ATP5F1C and ATP5F1D and ATP5F1E and ATP5PB and ATP5MC3 and ATP5ME and ATP5PF and ATP5PO and ATP5MF) or (ATP5PD and ATP5MG and ATP5MGL and DMAC2L and NSF and ATP5F1A and ATP5F1B and ATP5F1C and ATP5F1D and ATP5F1E and ATP5PB and ATP5MC3 and ATP5ME and ATP5PF and ATP5PO and ATP5MF) or (ATP5PD and ATP5MG and ATP5MGL and DMAC2L and NSF and ATP5F1A and ATP5F1B and ATP5F1C and ATP5F1D and ATP5F1E and ATP5PB and ATP5MC3 and ATP5ME and ATP5PF and ATP5PO and ATP5MF) or (ATP5PD and ATP5MG and ATP5MGL and DMAC2L and NSF and ATP5F1A and ATP5F1B and ATP5F1C and ATP5F1D and ATP5F1E and ATP5PB and ATP5MC3 and ATP5ME and ATP5PF and ATP5PO and ATP5MF) or (ATP5PD and ATP5MG and ATP5MGL and DMAC2L and NSF and ATP5F1A and ATP5F1B and ATP5F1C and ATP5F1D and ATP5F1E and ATP5PB and ATP5MC3 and ATP5ME and ATP5PF and ATP5PO and ATP5MF) or (ATP5PD and ATP5MG and ATP5MGL and DMAC2L and NSF and ATP5F1A and ATP5F1B and ATP5F1C and ATP5F1D and ATP5F1E and ATP5PB and ATP5MC3 and ATP5ME and ATP5PF and ATP5PO and ATP5MF) or (ATP5PD and ATP5MG and ATP5MGL and DMAC2L and NSF and ATP5F1A and ATP5F1B and ATP5F1C and ATP5F1D and ATP5F1E and ATP5PB and ATP5MC3 and ATP5ME and ATP5PF and ATP5PO and ATP5MF) or (ATP5PD and ATP5MG and ATP5MGL and DMAC2L and NSF and ATP5F1A and ATP5F1B and ATP5F1C and ATP5F1D and ATP5F1E and ATP5PB and ATP5MC3 and ATP5ME and ATP5PF and ATP5PO and ATP5MF) or (ATP5PD and ATP5MG and ATP5MGL and DMAC2L and NSF and ATP5F1A and ATP5F1B and ATP5F1C and ATP5F1D and ATP5F1E and ATP5PB and ATP5MC3 and ATP5ME and ATP5PF and ATP5PO and ATP5MF) or (ATP5PD and ATP5MG and ATP5MGL and DMAC2L and NSF and ATP5F1A and ATP5F1B and ATP5F1C and ATP5F1D and ATP5F1E and ATP5PB and ATP5MC3 and ATP5ME and ATP5PF and ATP5PO and ATP5MF) or (ATP5PD and ATP5MG and ATP5MGL and DMAC2L and NSF and ATP5F1A and ATP5F1B and ATP5F1C and ATP5F1D and ATP5F1E and ATP5PB and ATP5MC3 and ATP5ME and ATP5PF and ATP5PO and ATP5MF) or (ATP5PD and ATP5MG and ATP5MGL and DMAC2L and NSF and ATP5F1A and ATP5F1B and ATP5F1C and ATP5F1D and ATP5F1E and ATP5PB and ATP5MC3 and ATP5ME and ATP5PF and ATP5PO and ATP5MF) or (ATP5PD and ATP5MG and ATP5MGL and DMAC2L and NSF and ATP5F1A and ATP5F1B and ATP5F1C and ATP5F1D and ATP5F1E and ATP5PB and ATP5MC3 and ATP5ME and ATP5PF and ATP5PO and ATP5MF) or (ATP5PD and ATP5MG and ATP5MGL and DMAC2L and NSF and ATP5F1A and ATP5F1B and ATP5F1C and ATP5F1D and ATP5F1E and ATP5PB and ATP5MC1 and ATP5ME and ATP5PF and ATP5PO and ATP5MF) or (ATP5PD and ATP5MG and ATP5MGL and DMAC2L and NSF and ATP5F1A and ATP5F1B and ATP5F1C and ATP5F1D and ATP5F1E and ATP5PB and ATP5MC1 and ATP5ME and ATP5PF and ATP5PO and ATP5MF) or (ATP5PD and ATP5MG and ATP5MGL and DMAC2L and NSF and ATP5F1A and ATP5F1B and ATP5F1C and ATP5F1D and ATP5F1E and ATP5PB and ATP5MC1 and ATP5ME and ATP5PF and ATP5PO and ATP5MF) or (ATP5PD and ATP5MG and ATP5MGL and DMAC2L and NSF and ATP5F1A and ATP5F1B and ATP5F1C and ATP5F1D and ATP5F1E and ATP5PB and ATP5MC1 and ATP5ME and ATP5PF and ATP5PO and ATP5MF) or (ATP5PD and ATP5MG and ATP5MGL and DMAC2L and NSF and ATP5F1A and ATP5F1B and ATP5F1C and ATP5F1D and ATP5F1E and ATP5PB and ATP5MC1 and ATP5ME and ATP5PF and ATP5PO and ATP5MF) or (ATP5PD and ATP5MG and ATP5MGL and DMAC2L and NSF and ATP5F1A and ATP5F1B and ATP5F1C and ATP5F1D and ATP5F1E and ATP5PB and ATP5MC1 and ATP5ME and ATP5PF and ATP5PO and ATP5MF) or (ATP5PD and ATP5MG and ATP5MGL and DMAC2L and NSF and ATP5F1A and ATP5F1B and ATP5F1C and ATP5F1D and ATP5F1E and ATP5PB and ATP5MC1 and ATP5ME and ATP5PF and ATP5PO and ATP5MF) or (ATP5PD and ATP5MG and ATP5MGL and DMAC2L and NSF and ATP5F1A and ATP5F1B and ATP5F1C and ATP5F1D and ATP5F1E and ATP5PB and ATP5MC1 and ATP5ME and ATP5PF and ATP5PO and ATP5MF) or (ATP5PD and ATP5MG and ATP5MGL and DMAC2L and NSF and ATP5F1A and ATP5F1B and ATP5F1C and ATP5F1D and ATP5F1E and ATP5PB and ATP5MC1 and ATP5ME and ATP5PF and ATP5PO and ATP5MF) or (ATP5PD and ATP5MG and ATP5MGL and DMAC2L and NSF and ATP5F1A and ATP5F1B and ATP5F1C and ATP5F1D and ATP5F1E and ATP5PB and ATP5MC1 and ATP5ME and ATP5PF and ATP5PO and ATP5MF) or (ATP5PD and ATP5MG and ATP5MGL and DMAC2L and NSF and ATP5F1A and ATP5F1B and ATP5F1C and ATP5F1D and ATP5F1E and ATP5PB and ATP5MC1 and ATP5ME and ATP5PF and ATP5PO and ATP5MF) or (ATP5PD and ATP5MG and ATP5MGL and DMAC2L and NSF and ATP5F1A and ATP5F1B and ATP5F1C and ATP5F1D and ATP5F1E and ATP5PB and ATP5MC1 and ATP5ME and ATP5PF and ATP5PO and ATP5MF) or (ATP5PD and ATP5MG and ATP5MGL and DMAC2L and NSF and ATP5F1A and ATP5F1B and ATP5F1C and ATP5F1D and ATP5F1E and ATP5PB and ATP5MC1 and ATP5ME and ATP5PF and ATP5PO and ATP5MF) or (ATP5PD and ATP5MG and ATP5MGL and DMAC2L and NSF and ATP5F1A and ATP5F1B and ATP5F1C and ATP5F1D and ATP5F1E and ATP5PB and ATP5MC1 and ATP5ME and ATP5PF and ATP5PO and ATP5MF) or (ATP5PD and ATP5MG and ATP5MGL and DMAC2L and NSF and ATP5F1A and ATP5F1B and ATP5F1C and ATP5F1D and ATP5F1E and ATP5PB and ATP5MC1 and ATP5ME and ATP5PF and ATP5PO and ATP5MF) or (ATP5PD and ATP5MG and ATP5MGL and DMAC2L and NSF and ATP5F1A and ATP5F1B and ATP5F1C and ATP5F1D and ATP5F1E and ATP5PB and ATP5MC1 and ATP5ME and ATP5PF and ATP5PO and ATP5MF) or (ATP5PD and ATP5MG and ATP5MGL and DMAC2L and NSF and ATP5F1A and ATP5F1B and ATP5F1C and ATP5F1D and ATP5F1E and ATP5PB and ATP5MC1 and ATP5ME and ATP5PF and ATP5PO and ATP5MF) or (ATP5PD and ATP5MG and ATP5MGL and DMAC2L and NSF and ATP5F1A and ATP5F1B and ATP5F1C and ATP5F1D and ATP5F1E and ATP5PB and ATP5MC1 and ATP5ME and ATP5PF and ATP5PO and ATP5MF) or (ATP5PD and ATP5MG and ATP5MGL and DMAC2L and NSF and ATP5F1A and ATP5F1B and ATP5F1C and ATP5F1D and ATP5F1E and ATP5PB and ATP5MC1 and ATP5ME and ATP5PF and ATP5PO and ATP5MF) or (ATP5PD and ATP5MG and ATP5MGL and DMAC2L and NSF and ATP5F1A and ATP5F1B and ATP5F1C and ATP5F1D and ATP5F1E and ATP5PB and ATP5MC1 and ATP5ME and ATP5PF and ATP5PO and ATP5MF) or (ATP5PD and ATP5MG and ATP5MGL and DMAC2L and NSF and ATP5F1A and ATP5F1B and ATP5F1C and ATP5F1D and ATP5F1E and ATP5PB and ATP5MC1 and ATP5ME and ATP5PF and ATP5PO and ATP5MF) or (ATP5PD and ATP5MG and ATP5MGL and DMAC2L and NSF and ATP5F1A and ATP5F1B and ATP5F1C and ATP5F1D and ATP5F1E and ATP5PB and ATP5MC1 and ATP5ME and ATP5PF and ATP5PO and ATP5MF) or (ATP5PD and ATP5MG and ATP5MGL and DMAC2L and NSF and ATP5F1A and ATP5F1B and ATP5F1C and ATP5F1D and ATP5F1E and ATP5PB and ATP5MC1 and ATP5ME and ATP5PF and ATP5PO and ATP5MF) or (ATP5PD and ATP5MG and ATP5MGL and DMAC2L and NSF and ATP5F1A and ATP5F1B and ATP5F1C and ATP5F1D and ATP5F1E and ATP5PB and ATP5MC1 and ATP5ME and ATP5PF and ATP5PO and ATP5MF) or (ATP5PD and ATP5MG and ATP5MGL and DMAC2L and NSF and ATP5F1A and ATP5F1B and ATP5F1C and ATP5F1D and ATP5F1E and ATP5PB and ATP5MC1 and ATP5ME and ATP5PF and ATP5PO and ATP5MF) or (ATP5PD and ATP5MG and ATP5MGL and DMAC2L and NSF and ATP5F1A and ATP5F1B and ATP5F1C and ATP5F1D and ATP5F1E and ATP5PB and ATP5MC1 and ATP5ME and ATP5PF and ATP5PO and ATP5MF) or (ATP5PD and ATP5MG and ATP5MGL and DMAC2L and NSF and ATP5F1A and ATP5F1B and ATP5F1C and ATP5F1D and ATP5F1E and ATP5PB and ATP5MC1 and ATP5ME and ATP5PF and ATP5PO and ATP5MF) or (ATP5PD and ATP5MG and ATP5MGL and DMAC2L and NSF and ATP5F1A and ATP5F1B and ATP5F1C and ATP5F1D and ATP5F1E and ATP5PB and ATP5MC1 and ATP5ME and ATP5PF and ATP5PO and ATP5MF) or (ATP5PD and ATP5MG and ATP5MGL and DMAC2L and NSF and ATP5F1A and ATP5F1B and ATP5F1C and ATP5F1D and ATP5F1E and ATP5PB and ATP5MC1 and ATP5ME and ATP5PF and ATP5PO and ATP5MF) or (ATP5PD and ATP5MG and ATP5MGL and DMAC2L and NSF and ATP5F1A and ATP5F1B and ATP5F1C and ATP5F1D and ATP5F1E and ATP5PB and ATP5MC1 and ATP5ME and ATP5PF and ATP5PO and ATP5MF) or (ATP5PD and ATP5MG and ATP5MGL and DMAC2L and NSF and ATP5F1A and ATP5F1B and ATP5F1C and ATP5F1D and ATP5F1E and ATP5PB and ATP5MC2 and ATP5ME and ATP5PF and ATP5PO and ATP5MF) or (ATP5PD and ATP5MG and ATP5MGL and DMAC2L and NSF and ATP5F1A and ATP5F1B and ATP5F1C and ATP5F1D and ATP5F1E and ATP5PB and ATP5MC2 and ATP5ME and ATP5PF and ATP5PO and ATP5MF) or (ATP5PD and ATP5MG and ATP5MGL and DMAC2L and NSF and ATP5F1A and ATP5F1B and ATP5F1C and ATP5F1D and ATP5F1E and ATP5PB and ATP5MC2 and ATP5ME and ATP5PF and ATP5PO and ATP5MF) or (ATP5PD and ATP5MG and ATP5MGL and DMAC2L and NSF and ATP5F1A and ATP5F1B and ATP5F1C and ATP5F1D and ATP5F1E and ATP5PB and ATP5MC2 and ATP5ME and ATP5PF and ATP5PO and ATP5MF) or (ATP5PD and ATP5MG and ATP5MGL and DMAC2L and NSF and ATP5F1A and ATP5F1B and ATP5F1C and ATP5F1D and ATP5F1E and ATP5PB and ATP5MC2 and ATP5ME and ATP5PF and ATP5PO and ATP5MF) or (ATP5PD and ATP5MG and ATP5MGL and DMAC2L and NSF and ATP5F1A and ATP5F1B and ATP5F1C and ATP5F1D and ATP5F1E and ATP5PB and ATP5MC2 and ATP5ME and ATP5PF and ATP5PO and ATP5MF) or (ATP5PD and ATP5MG and ATP5MGL and DMAC2L and NSF and ATP5F1A and ATP5F1B and ATP5F1C and ATP5F1D and ATP5F1E and ATP5PB and ATP5MC2 and ATP5ME and ATP5PF and ATP5PO and ATP5MF) or (ATP5PD and ATP5MG and ATP5MGL and DMAC2L and NSF and ATP5F1A and ATP5F1B and ATP5F1C and ATP5F1D and ATP5F1E and ATP5PB and ATP5MC2 and ATP5ME and ATP5PF and ATP5PO and ATP5MF) or (ATP5PD and ATP5MG and ATP5MGL and DMAC2L and NSF and ATP5F1A and ATP5F1B and ATP5F1C and ATP5F1D and ATP5F1E and ATP5PB and ATP5MC2 and ATP5ME and ATP5PF and ATP5PO and ATP5MF) or (ATP5PD and ATP5MG and ATP5MGL and DMAC2L and NSF and ATP5F1A and ATP5F1B and ATP5F1C and ATP5F1D and ATP5F1E and ATP5PB and ATP5MC2 and ATP5ME and ATP5PF and ATP5PO and ATP5MF) or (ATP5PD and ATP5MG and ATP5MGL and DMAC2L and NSF and ATP5F1A and ATP5F1B and ATP5F1C and ATP5F1D and ATP5F1E and ATP5PB and ATP5MC2 and ATP5ME and ATP5PF and ATP5PO and ATP5MF) or (ATP5PD and ATP5MG and ATP5MGL and DMAC2L and NSF and ATP5F1A and ATP5F1B and ATP5F1C and ATP5F1D and ATP5F1E and ATP5PB and ATP5MC2 and ATP5ME and ATP5PF and ATP5PO and ATP5MF) or (ATP5PD and ATP5MG and ATP5MGL and DMAC2L and NSF and ATP5F1A and ATP5F1B and ATP5F1C and ATP5F1D and ATP5F1E and ATP5PB and ATP5MC2 and ATP5ME and ATP5PF and ATP5PO and ATP5MF) or (ATP5PD and ATP5MG and ATP5MGL and DMAC2L and NSF and ATP5F1A and ATP5F1B and ATP5F1C and ATP5F1D and ATP5F1E and ATP5PB and ATP5MC2 and ATP5ME and ATP5PF and ATP5PO and ATP5MF) or (ATP5PD and ATP5MG and ATP5MGL and DMAC2L and NSF and ATP5F1A and ATP5F1B and ATP5F1C and ATP5F1D and ATP5F1E and ATP5PB and ATP5MC2 and ATP5ME and ATP5PF and ATP5PO and ATP5MF) or (ATP5PD and ATP5MG and ATP5MGL and DMAC2L and NSF and ATP5F1A and ATP5F1B and ATP5F1C and ATP5F1D and ATP5F1E and ATP5PB and ATP5MC2 and ATP5ME and ATP5PF and ATP5PO and ATP5MF) or (ATP5PD and ATP5MG and ATP5MGL and DMAC2L and NSF and ATP5F1A and ATP5F1B and ATP5F1C and ATP5F1D and ATP5F1E and ATP5PB and ATP5MC2 and ATP5ME and ATP5PF and ATP5PO and ATP5MF) or (ATP5PD and ATP5MG and ATP5MGL and DMAC2L and NSF and ATP5F1A and ATP5F1B and ATP5F1C and ATP5F1D and ATP5F1E and ATP5PB and ATP5MC2 and ATP5ME and ATP5PF and ATP5PO and ATP5MF) or (ATP5PD and ATP5MG and ATP5MGL and DMAC2L and NSF and ATP5F1A and ATP5F1B and ATP5F1C and ATP5F1D and ATP5F1E and ATP5PB and ATP5MC2 and ATP5ME and ATP5PF and ATP5PO and ATP5MF) or (ATP5PD and ATP5MG and ATP5MGL and DMAC2L and NSF and ATP5F1A and ATP5F1B and ATP5F1C and ATP5F1D and ATP5F1E and ATP5PB and ATP5MC2 and ATP5ME and ATP5PF and ATP5PO and ATP5MF) or (ATP5PD and ATP5MG and ATP5MGL and DMAC2L and NSF and ATP5F1A and ATP5F1B and ATP5F1C and ATP5F1D and ATP5F1E and ATP5PB and ATP5MC2 and ATP5ME and ATP5PF and ATP5PO and ATP5MF) or (ATP5PD and ATP5MG and ATP5MGL and DMAC2L and NSF and ATP5F1A and ATP5F1B and ATP5F1C and ATP5F1D and ATP5F1E and ATP5PB and ATP5MC2 and ATP5ME and ATP5PF and ATP5PO and ATP5MF) or (ATP5PD and ATP5MG and ATP5MGL and DMAC2L and NSF and ATP5F1A and ATP5F1B and ATP5F1C and ATP5F1D and ATP5F1E and ATP5PB and ATP5MC2 and ATP5ME and ATP5PF and ATP5PO and ATP5MF) or (ATP5PD and ATP5MG and ATP5MGL and DMAC2L and NSF and ATP5F1A and ATP5F1B and ATP5F1C and ATP5F1D and ATP5F1E and ATP5PB and ATP5MC2 and ATP5ME and ATP5PF and ATP5PO and ATP5MF) or (ATP5PD and ATP5MG and ATP5MGL and DMAC2L and NSF and ATP5F1A and ATP5F1B and ATP5F1C and ATP5F1D and ATP5F1E and ATP5PB and ATP5MC2 and ATP5ME and ATP5PF and ATP5PO and ATP5MF) or (ATP5PD and ATP5MG and ATP5MGL and DMAC2L and NSF and ATP5F1A and ATP5F1B and ATP5F1C and ATP5F1D and ATP5F1E and ATP5PB and ATP5MC2 and ATP5ME and ATP5PF and ATP5PO and ATP5MF) or (ATP5PD and ATP5MG and ATP5MGL and DMAC2L and NSF and ATP5F1A and ATP5F1B and ATP5F1C and ATP5F1D and ATP5F1E and ATP5PB and ATP5MC2 and ATP5ME and ATP5PF and ATP5PO and ATP5MF) or (ATP5PD and ATP5MG and ATP5MGL and DMAC2L and NSF and ATP5F1A and ATP5F1B and ATP5F1C and ATP5F1D and ATP5F1E and ATP5PB and ATP5MC2 and ATP5ME and ATP5PF and ATP5PO and ATP5MF) or (ATP5PD and ATP5MG and ATP5MGL and DMAC2L and NSF and ATP5F1A and ATP5F1B and ATP5F1C and ATP5F1D and ATP5F1E and ATP5PB and ATP5MC2 and ATP5ME and ATP5PF and ATP5PO and ATP5MF) or (ATP5PD and ATP5MG and ATP5MGL and DMAC2L and NSF and ATP5F1A and ATP5F1B and ATP5F1C and ATP5F1D and ATP5F1E and ATP5PB and ATP5MC2 and ATP5ME and ATP5PF and ATP5PO and ATP5MF) or (ATP5PD and ATP5MG and ATP5MGL and DMAC2L and NSF and ATP5F1A and ATP5F1B and ATP5F1C and ATP5F1D and ATP5F1E and ATP5PB and ATP5MC3 and ATP5ME and ATP5PF and ATP5PO and ATP5MF) or (ATP5PD and ATP5MG and ATP5MGL and DMAC2L and NSF and ATP5F1A and ATP5F1B and ATP5F1C and ATP5F1D and ATP5F1E and ATP5PB and ATP5MC3 and ATP5ME and ATP5PF and ATP5PO and ATP5MF) or (ATP5PD and ATP5MG and ATP5MGL and DMAC2L and NSF and ATP5F1A and ATP5F1B and ATP5F1C and ATP5F1D and ATP5F1E and ATP5PB and ATP5MC3 and ATP5ME and ATP5PF and ATP5PO and ATP5MF) or (ATP5PD and ATP5MG and ATP5MGL and DMAC2L and NSF and ATP5F1A and ATP5F1B and ATP5F1C and ATP5F1D and ATP5F1E and ATP5PB and ATP5MC3 and ATP5ME and ATP5PF and ATP5PO and ATP5MF) or (ATP5PD and ATP5MG and ATP5MGL and DMAC2L and NSF and ATP5F1A and ATP5F1B and ATP5F1C and ATP5F1D and ATP5F1E and ATP5PB and ATP5MC3 and ATP5ME and ATP5PF and ATP5PO and ATP5MF) or (ATP5PD and ATP5MG and ATP5MGL and DMAC2L and NSF and ATP5F1A and ATP5F1B and ATP5F1C and ATP5F1D and ATP5F1E and ATP5PB and ATP5MC3 and ATP5ME and ATP5PF and ATP5PO and ATP5MF) or (ATP5PD and ATP5MG and ATP5MGL and DMAC2L and NSF and ATP5F1A and ATP5F1B and ATP5F1C and ATP5F1D and ATP5F1E and ATP5PB and ATP5MC3 and ATP5ME and ATP5PF and ATP5PO and ATP5MF) or (ATP5PD and ATP5MG and ATP5MGL and DMAC2L and NSF and ATP5F1A and ATP5F1B and ATP5F1C and ATP5F1D and ATP5F1E and ATP5PB and ATP5MC3 and ATP5ME and ATP5PF and ATP5PO and ATP5MF) or (ATP5PD and ATP5MG and ATP5MGL and DMAC2L and NSF and ATP5F1A and ATP5F1B and ATP5F1C and ATP5F1D and ATP5F1E and ATP5PB and ATP5MC3 and ATP5ME and ATP5PF and ATP5PO and ATP5MF) or (ATP5PD and ATP5MG and ATP5MGL and DMAC2L and NSF and ATP5F1A and ATP5F1B and ATP5F1C and ATP5F1D and ATP5F1E and ATP5PB and ATP5MC3 and ATP5ME and ATP5PF and ATP5PO and ATP5MF) or (ATP5PD and ATP5MG and ATP5MGL and DMAC2L and NSF and ATP5F1A and ATP5F1B and ATP5F1C and ATP5F1D and ATP5F1E and ATP5PB and ATP5MC3 and ATP5ME and ATP5PF and ATP5PO and ATP5MF) or (ATP5PD and ATP5MG and ATP5MGL and DMAC2L and NSF and ATP5F1A and ATP5F1B and ATP5F1C and ATP5F1D and ATP5F1E and ATP5PB and ATP5MC3 and ATP5ME and ATP5PF and ATP5PO and ATP5MF) or (ATP5PD and ATP5MG and ATP5MGL and DMAC2L and NSF and ATP5F1A and ATP5F1B and ATP5F1C and ATP5F1D and ATP5F1E and ATP5PB and ATP5MC3 and ATP5ME and ATP5PF and ATP5PO and ATP5MF) or (ATP5PD and ATP5MG and ATP5MGL and DMAC2L and NSF and ATP5F1A and ATP5F1B and ATP5F1C and ATP5F1D and ATP5F1E and ATP5PB and ATP5MC3 and ATP5ME and ATP5PF and ATP5PO and ATP5MF) or (ATP5PD and ATP5MG and ATP5MGL and DMAC2L and NSF and ATP5F1A and ATP5F1B and ATP5F1C and ATP5F1D and ATP5F1E and ATP5PB and ATP5MC3 and ATP5ME and ATP5PF and ATP5PO and ATP5MF) or (ATP5PD and ATP5MG and ATP5MGL and DMAC2L and NSF and ATP5F1A and ATP5F1B and ATP5F1C and ATP5F1D and ATP5F1E and ATP5PB and ATP5MC3 and ATP5ME and ATP5PF and ATP5PO and ATP5MF) or (ATP5PD and ATP5MG and ATP5MGL and DMAC2L and NSF and ATP5F1A and ATP5F1B and ATP5F1C and ATP5F1D and ATP5F1E and ATP5PB and ATP5MC3 and ATP5ME and ATP5PF and ATP5PO and ATP5MF) or (ATP5PD and ATP5MG and ATP5MGL and DMAC2L and NSF and ATP5F1A and ATP5F1B and ATP5F1C and ATP5F1D and ATP5F1E and ATP5PB and ATP5MC3 and ATP5ME and ATP5PF and ATP5PO and ATP5MF) or (ATP5PD and ATP5MG and ATP5MGL and DMAC2L and NSF and ATP5F1A and ATP5F1B and ATP5F1C and ATP5F1D and ATP5F1E and ATP5PB and ATP5MC3 and ATP5ME and ATP5PF and ATP5PO and ATP5MF) or (ATP5PD and ATP5MG and ATP5MGL and DMAC2L and NSF and ATP5F1A and ATP5F1B and ATP5F1C and ATP5F1D and ATP5F1E and ATP5PB and ATP5MC3 and ATP5ME and ATP5PF and ATP5PO and ATP5MF) or (ATP5PD and ATP5MG and ATP5MGL and DMAC2L and NSF and ATP5F1A and ATP5F1B and ATP5F1C and ATP5F1D and ATP5F1E and ATP5PB and ATP5MC3 and ATP5ME and ATP5PF and ATP5PO and ATP5MF) or (ATP5PD and ATP5MG and ATP5MGL and DMAC2L and NSF and ATP5F1A and ATP5F1B and ATP5F1C and ATP5F1D and ATP5F1E and ATP5PB and ATP5MC3 and ATP5ME and ATP5PF and ATP5PO and ATP5MF) or (ATP5PD and ATP5MG and ATP5MGL and DMAC2L and NSF and ATP5F1A and ATP5F1B and ATP5F1C and ATP5F1D and ATP5F1E and ATP5PB and ATP5MC3 and ATP5ME and ATP5PF and ATP5PO and ATP5MF) or (ATP5PD and ATP5MG and ATP5MGL and DMAC2L and NSF and ATP5F1A and ATP5F1B and ATP5F1C and ATP5F1D and ATP5F1E and ATP5PB and ATP5MC3 and ATP5ME and ATP5PF and ATP5PO and ATP5MF) or (ATP5PD and ATP5MG and ATP5MGL and DMAC2L and NSF and ATP5F1A and ATP5F1B and ATP5F1C and ATP5F1D and ATP5F1E and ATP5PB and ATP5MC3 and ATP5ME and ATP5PF and ATP5PO and ATP5MF) or (ATP5PD and ATP5MG and ATP5MGL and DMAC2L and NSF and ATP5F1A and ATP5F1B and ATP5F1C and ATP5F1D and ATP5F1E and ATP5PB and ATP5MC3 and ATP5ME and ATP5PF and ATP5PO and ATP5MF) or (ATP5PD and ATP5MG and ATP5MGL and DMAC2L and NSF and ATP5F1A and ATP5F1B and ATP5F1C and ATP5F1D and ATP5F1E and ATP5PB and ATP5MC3 and ATP5ME and ATP5PF and ATP5PO and ATP5MF) or (ATP5PD and ATP5MG and ATP5MGL and DMAC2L and NSF and ATP5F1A and ATP5F1B and ATP5F1C and ATP5F1D and ATP5F1E and ATP5PB and ATP5MC3 and ATP5ME and ATP5PF and ATP5PO and ATP5MF) or (ATP5PD and ATP5MG and ATP5MGL and DMAC2L and NSF and ATP5F1A and ATP5F1B and ATP5F1C and ATP5F1D and ATP5F1E and ATP5PB and ATP5MC3 and ATP5ME and ATP5PF and ATP5PO and ATP5MF) or (ATP5PD and ATP5MG and ATP5MGL and DMAC2L and NSF and ATP5F1A and ATP5F1B and ATP5F1C and ATP5F1D and ATP5F1E and ATP5PB and ATP5MC3 and ATP5ME and ATP5PF and ATP5PO and ATP5MF) or (ATP5PD and ATP5MG and ATP5MGL and DMAC2L and NSF and ATP5F1A and ATP5F1B and ATP5F1C and ATP5F1D and ATP5F1E and ATP5PB and ATP5MC3 and ATP5ME and ATP5PF and ATP5PO and ATP5MF) or (ATP5PD and ATP5MG and ATP5MGL and DMAC2L and NSF and ATP5F1A and ATP5F1B and ATP5F1C and ATP5F1D and ATP5F1E and ATP5PB and ATP5MC3 and ATP5ME and ATP5PF and ATP5PO and ATP5MF) or (ATP5PD and ATP5MG and ATP5MGL and DMAC2L and NSF and ATP5F1A and ATP5F1B and ATP5F1C and ATP5F1D and ATP5F1E and ATP5PB and ATP5MC3 and ATP5ME and ATP5PF and ATP5PO and ATP5MF) or (ATP5PD and ATP5MG and ATP5MGL and DMAC2L and NSF and ATP5F1A and ATP5F1B and ATP5F1C and ATP5F1D and ATP5F1E and ATP5PB and ATP5MC3 and ATP5ME and ATP5PF and ATP5PO and ATP5MF) or (ATP5PD and ATP5MG and ATP5MGL and DMAC2L and NSF and ATP5F1A and ATP5F1B and ATP5F1C and ATP5F1D and ATP5F1E and ATP5PB and ATP5MC3 and ATP5ME and ATP5PF and ATP5PO and ATP5MF) or (ATP5PD and ATP5MG and ATP5MGL and DMAC2L and NSF and ATP5F1A and ATP5F1B and ATP5F1C and ATP5F1D and ATP5F1E and ATP5PB and ATP5MC3 and ATP5ME and ATP5PF and ATP5PO and ATP5MF) or (ATP5PD and ATP5MG and ATP5MGL and DMAC2L and NSF and ATP5F1A and ATP5F1B and ATP5F1C and ATP5F1D and ATP5F1E and ATP5PB and ATP5MC3 and ATP5ME and ATP5PF and ATP5PO and ATP5MF) or (ATP5PD and ATP5MG and ATP5MGL and DMAC2L and NSF and ATP5F1A and ATP5F1B and ATP5F1C and ATP5F1D and ATP5F1E and ATP5PB and ATP5MC3 and ATP5ME and ATP5PF and ATP5PO and ATP5MF) or (ATP5PD and ATP5MG and ATP5MGL and DMAC2L and NSF and ATP5F1A and ATP5F1B and ATP5F1C and ATP5F1D and ATP5F1E and ATP5PB and ATP5MC3 and ATP5ME and ATP5PF and ATP5PO and ATP5MF) or (ATP5PD and ATP5MG and ATP5MGL and DMAC2L and NSF and ATP5F1A and ATP5F1B and ATP5F1C and ATP5F1D and ATP5F1E and ATP5PB and ATP5MC3 and ATP5ME and ATP5PF and ATP5PO and ATP5MF) or (ATP5PD and ATP5MG and ATP5MGL and DMAC2L and NSF and ATP5F1A and ATP5F1B and ATP5F1C and ATP5F1D and ATP5F1E and ATP5PB and ATP5MC3 and ATP5ME and ATP5PF and ATP5PO and ATP5MF) or (ATP5PD and ATP5MG and ATP5MGL and DMAC2L and NSF and ATP5F1A and ATP5F1B and ATP5F1C and ATP5F1D and ATP5F1E and ATP5PB and ATP5MC3 and ATP5ME and ATP5PF and ATP5PO and ATP5MF) or (ATP5PD and ATP5MG and ATP5MGL and DMAC2L and NSF and ATP5F1A and ATP5F1B and ATP5F1C and ATP5F1D and ATP5F1E and ATP5PB and ATP5MC3 and ATP5ME and ATP5PF and ATP5PO and ATP5MF) or (ATP5PD and ATP5MG and ATP5MGL and DMAC2L and NSF and ATP5F1A and ATP5F1B and ATP5F1C and ATP5F1D and ATP5F1E and ATP5PB and ATP5MC3 and ATP5ME and ATP5PF and ATP5PO and ATP5MF) or (ATP5PD and ATP5MG and ATP5MGL and DMAC2L and NSF and ATP5F1A and ATP5F1B and ATP5F1C and ATP5F1D and ATP5F1E and ATP5PB and ATP5MC3 and ATP5ME and ATP5PF and ATP5PO and ATP5MF) or (ATP5PD and ATP5MG and ATP5MGL and DMAC2L and NSF and ATP5F1A and ATP5F1B and ATP5F1C and ATP5F1D and ATP5F1E and ATP5PB and ATP5MC1 and ATP5ME and ATP5PF and ATP5PO and ATP5MF) or (ATP5PD and ATP5MG and ATP5MGL and DMAC2L and NSF and ATP5F1A and ATP5F1B and ATP5F1C and ATP5F1D and ATP5F1E and ATP5PB and ATP5MC1 and ATP5ME and ATP5PF and ATP5PO and ATP5MF) or (ATP5PD and ATP5MG and ATP5MGL and DMAC2L and NSF and ATP5F1A and ATP5F1B and ATP5F1C and ATP5F1D and ATP5F1E and ATP5PB and ATP5MC1 and ATP5ME and ATP5PF and ATP5PO and ATP5MF) or (ATP5PD and ATP5MG and ATP5MGL and DMAC2L and NSF and ATP5F1A and ATP5F1B and ATP5F1C and ATP5F1D and ATP5F1E and ATP5PB and ATP5MC1 and ATP5ME and ATP5PF and ATP5PO and ATP5MF) or (ATP5PD and ATP5MG and ATP5MGL and DMAC2L and NSF and ATP5F1A and ATP5F1B and ATP5F1C and ATP5F1D and ATP5F1E and ATP5PB and ATP5MC1 and ATP5ME and ATP5PF and ATP5PO and ATP5MF) or (ATP5PD and ATP5MG and ATP5MGL and DMAC2L and NSF and ATP5F1A and ATP5F1B and ATP5F1C and ATP5F1D and ATP5F1E and ATP5PB and ATP5MC1 and ATP5ME and ATP5PF and ATP5PO and ATP5MF) or (ATP5PD and ATP5MG and ATP5MGL and DMAC2L and NSF and ATP5F1A and ATP5F1B and ATP5F1C and ATP5F1D and ATP5F1E and ATP5PB and ATP5MC1 and ATP5ME and ATP5PF and ATP5PO and ATP5MF) or (ATP5PD and ATP5MG and ATP5MGL and DMAC2L and NSF and ATP5F1A and ATP5F1B and ATP5F1C and ATP5F1D and ATP5F1E and ATP5PB and ATP5MC1 and ATP5ME and ATP5PF and ATP5PO and ATP5MF) or (ATP5PD and ATP5MG and ATP5MGL and DMAC2L and NSF and ATP5F1A and ATP5F1B and ATP5F1C and ATP5F1D and ATP5F1E and ATP5PB and ATP5MC1 and ATP5ME and ATP5PF and ATP5PO and ATP5MF) or (ATP5PD and ATP5MG and ATP5MGL and DMAC2L and NSF and ATP5F1A and ATP5F1B and ATP5F1C and ATP5F1D and ATP5F1E and ATP5PB and ATP5MC1 and ATP5ME and ATP5PF and ATP5PO and ATP5MF) or (ATP5PD and ATP5MG and ATP5MGL and DMAC2L and NSF and ATP5F1A and ATP5F1B and ATP5F1C and ATP5F1D and ATP5F1E and ATP5PB and ATP5MC1 and ATP5ME and ATP5PF and ATP5PO and ATP5MF) or (ATP5PD and ATP5MG and ATP5MGL and DMAC2L and NSF and ATP5F1A and ATP5F1B and ATP5F1C and ATP5F1D and ATP5F1E and ATP5PB and ATP5MC1 and ATP5ME and ATP5PF and ATP5PO and ATP5MF) or (ATP5PD and ATP5MG and ATP5MGL and DMAC2L and NSF and ATP5F1A and ATP5F1B and ATP5F1C and ATP5F1D and ATP5F1E and ATP5PB and ATP5MC1 and ATP5ME and ATP5PF and ATP5PO and ATP5MF) or (ATP5PD and ATP5MG and ATP5MGL and DMAC2L and NSF and ATP5F1A and ATP5F1B and ATP5F1C and ATP5F1D and ATP5F1E and ATP5PB and ATP5MC1 and ATP5ME and ATP5PF and ATP5PO and ATP5MF) or (ATP5PD and ATP5MG and ATP5MGL and DMAC2L and NSF and ATP5F1A and ATP5F1B and ATP5F1C and ATP5F1D and ATP5F1E and ATP5PB and ATP5MC1 and ATP5ME and ATP5PF and ATP5PO and ATP5MF) or (ATP5PD and ATP5MG and ATP5MGL and DMAC2L and NSF and ATP5F1A and ATP5F1B and ATP5F1C and ATP5F1D and ATP5F1E and ATP5PB and ATP5MC1 and ATP5ME and ATP5PF and ATP5PO and ATP5MF) or (ATP5PD and ATP5MG and ATP5MGL and DMAC2L and NSF and ATP5F1A and ATP5F1B and ATP5F1C and ATP5F1D and ATP5F1E and ATP5PB and ATP5MC1 and ATP5ME and ATP5PF and ATP5PO and ATP5MF) or (ATP5PD and ATP5MG and ATP5MGL and DMAC2L and NSF and ATP5F1A and ATP5F1B and ATP5F1C and ATP5F1D and ATP5F1E and ATP5PB and ATP5MC1 and ATP5ME and ATP5PF and ATP5PO and ATP5MF) or (ATP5PD and ATP5MG and ATP5MGL and DMAC2L and NSF and ATP5F1A and ATP5F1B and ATP5F1C and ATP5F1D and ATP5F1E and ATP5PB and ATP5MC1 and ATP5ME and ATP5PF and ATP5PO and ATP5MF) or (ATP5PD and ATP5MG and ATP5MGL and DMAC2L and NSF and ATP5F1A and ATP5F1B and ATP5F1C and ATP5F1D and ATP5F1E and ATP5PB and ATP5MC1 and ATP5ME and ATP5PF and ATP5PO and ATP5MF) or (ATP5PD and ATP5MG and ATP5MGL and DMAC2L and NSF and ATP5F1A and ATP5F1B and ATP5F1C and ATP5F1D and ATP5F1E and ATP5PB and ATP5MC1 and ATP5ME and ATP5PF and ATP5PO and ATP5MF) or (ATP5PD and ATP5MG and ATP5MGL and DMAC2L and NSF and ATP5F1A and ATP5F1B and ATP5F1C and ATP5F1D and ATP5F1E and ATP5PB and ATP5MC1 and ATP5ME and ATP5PF and ATP5PO and ATP5MF) or (ATP5PD and ATP5MG and ATP5MGL

Subsystem: Oxidative Phosphorylation